"Threonine and Lysine Metabolism" in an organism or community that the file does not name
Subsystem of iPfu, Genome-scale metabolic model of Pyrococcus furiosus Strain DSM 3638 (zhanglab/GEM-iPfu), a genome-scale metabolic model of an organism or community that the file does not name. It holds 3 reactions and 4 genes.

1. L-Lysine:omega-aminotransferase (LysAT) (LysAT), EC 2.6.1.13
   L-Lysine (lys-L) + 2-Oxoadipate <=> L-2-Aminoadipate + L-2-Aminoadipate 6-semialdehyde  (cytosol)
   Genes: PF1421
   Evidence: PMID 29352105

2. L-lysine:tRNALys ligase (AMP-forming) (R03658), EC 6.1.1.6
   ATP + L-Lysine (lys-L) + tRNA(Lys) <=> Diphosphate + AMP + L-Lysine-tRNA (Lys)  (cytosol)
   Genes: PF0135 or PF0869

3. L-Threonine:tRNA(Thr) ligase (AMP-forming) (R03663), EC 6.1.1.3
   ATP + L-Threonine (Thr-L) + tRNA(Thr) <=> Diphosphate + AMP + L-Threonyl-tRNA(Thr)  (cytosol)
   Genes: PF1351